SRR9219813.asm1 (Gibbons-Lab/2021_microbiome_course_data): Nucleotides and nucleic acids
Organism: an organism or community that the file does not name
14 reactions and 8 genes.
The model file names no subsystems; reactions are grouped by the subsystem or pathway that their identifiers have in BiGG, VMH, KEGG or MetaCyc, so a group may be only a fragment of its pathway.

- 3 AMP + H2O ⇌ Adenosine + Phosphate in the cytosol. 3  nucleotidase  3  AMP (EC 3.1.3.6), encoded by k141_24_2. Rhea 27898, 27899; KEGG R01562; MetaNetX MNXR94935.
- 3 UMP + H2O ⇌ Phosphate + Uridine in the cytosol. 3  nucleotidase  3  UMP (EC 3.1.3.6), encoded by k141_24_2. Rhea 27890, 27891; KEGG R01877; MetaNetX MNXR94932.
- 3 CMP + H2O ⇌ Cytidine + Phosphate in the cytosol. 3  nucleotidase  3  cMP (EC 3.1.3.6), encoded by k141_24_2. Rhea 27894, 27895; KEGG R02370; MetaNetX MNXR94934.
- Guanosine 3 phosphate + H2O ⇌ Guanosine + Phosphate in the cytosol. 3  nucleotidase  guanosine 3  phosphate (EC 3.1.3.6), encoded by k141_24_2. Rhea 27862, 27863; KEGG R02148; MetaNetX MNXR94936.
- ATP + Deoxycytidine → ADP + DCMP + H+ in the cytosol. Deoxycytidine kinase (EC 2.7.1.145, 2.7.1.213, 2.7.1.74), encoded by k141_10_8. Rhea 46040, 46041; KEGG R01666; MetaNetX MNXR95433.
- ATP + Deoxyinosine → ADP + DIMP C10H12N4O7P + H+ in the cytosol. Deoxyinosine kinase, encoded by k141_10_61. MetaNetX MNXR97464.
- GTP + NAD+ → GDP + H+ + NADP+ in the cytosol. NAD kinase  GTP (EC 2.7.1.23), encoded by k141_62_45. MetaNetX MNXR101883.
- DATP + NAD+ → DADP + H+ + NADP+ in the cytosol. NAD kinase  dATP (EC 2.7.1.23), encoded by k141_62_45. MetaNetX MNXR101884.
- DGTP + NAD+ → DGDP + H+ + NADP+ in the cytosol. NAD kinase  dGTP (EC 2.7.1.23), encoded by k141_62_45. MetaNetX MNXR101885.
- DCTP + NAD+ → DCDP + H+ + NADP+ in the cytosol. NAD kinase  dCTP (EC 2.7.1.23), encoded by k141_62_45. MetaNetX MNXR101886.
- DTTP + NAD+ → DTDP + H+ + NADP+ in the cytosol. NAD kinase  dTTP (EC 2.7.1.23), encoded by k141_62_45. MetaNetX MNXR101887.
- ATP + N2-Formyl-N1-(5-phospho-D-ribosyl)glycinamide + L-Glutamine + H2O → ADP + 2-(Formamido)-N1-(5-phospho-D-ribosyl)acetamidine + L-Glutamate + 2 H+ + Phosphate in the cytosol. Phosphoribosylformylglycinamidine synthase (EC 6.3.5.3), encoded by k141_88_35 and k141_88_36 and k141_88_37. Rhea 17129, 17130; MetaNetX MNXR138721.
- ATP + 2-(Formamido)-N1-(5-phospho-D-ribosyl)acetamidine → ADP + 5-amino-1-(5-phospho-D-ribosyl)imidazole + H+ + Phosphate in the cytosol. Phosphoribosylaminoimidazole synthetase (EC 6.3.3.1), encoded by k141_88_39. Rhea 23032, 23033; MetaNetX MNXR138720.
- 2 H2O + O2 + Urate → Allantoin + CO2 + Hydrogen peroxide in the cytosol. Uricase (EC 1.7.3.3), no gene assigned. Rhea 30651, 30652; MetaNetX MNXR105159.